Drug metabolism - cytochrome P450 in Mycobacterium kyorinense
Subsystem of 487514.18 (emmamglass/ProbioticsAndWomensHealth), a genome-scale metabolic model of Mycobacterium kyorinense. It holds 8 reactions and 20 genes.
The model file names no subsystems; reactions are grouped by the subsystem or pathway that their identifiers have in BiGG, VMH, KEGG or MetaCyc, so a group may be only a fragment of its pathway.
Identifiers like mdr:MDOR_25280 are KEGG genes, often of other species, which seem to stand in for this genome's matching genes.

1. 2-phenyl-1,3-propanediol monocarbamate:NAD+ oxidoreductase, EC 1.1.1.1
   2-Phenyl-1,3-propanediol monocarbamate + NAD <-> 3-Carbamoyl-2-phenylpropionaldehyde + NADH + H+  (cytosol)
   Genes: mdr:MDOR_25280 or mnv:MNVI_44860 or mnv:MNVI_18990 or mpa:MAP_1613c or mxe:MYXE_06840 or gpo:GPOL_c28920 or hya:HY04AAS1_1631 or nco:AAW31_04245 or mxe:MYXE_28270 or rha:RHA1_ro01205 or rpb:RPB_1148 or toy:FO059_07865 or mnv:MNVI_18740 or mit:OCO_26870

2. 4-hydroxy-5-phenyltetrahydro-1,3-oxazin-2-one:NAD+ oxidoreductase, EC 1.1.1.1
   4-Hydroxy-5-phenyltetrahydro-1,3-oxazin-2-one + NAD -> 5-Phenyl-1,3-oxazinane-2,4-dione + NADH + H+  (cytosol)
   Genes: mdr:MDOR_25280 or mnv:MNVI_44860 or mnv:MNVI_18990 or mpa:MAP_1613c or mxe:MYXE_06840 or gpo:GPOL_c28920 or hya:HY04AAS1_1631 or nco:AAW31_04245 or mxe:MYXE_28270 or rha:RHA1_ro01205 or rpb:RPB_1148 or toy:FO059_07865 or mnv:MNVI_18740 or mit:OCO_26870

3. alcophosphamide:NAD+ oxidoreductase, EC 1.1.1.1
   Aldophosphamide + NADH + H+ <-> Alcophosphamide + NAD  (cytosol)
   Genes: mdr:MDOR_25280 or mnv:MNVI_44860 or mnv:MNVI_18990 or mpa:MAP_1613c or mxe:MYXE_06840 or gpo:GPOL_c28920 or hya:HY04AAS1_1631 or nco:AAW31_04245 or mxe:MYXE_28270 or rha:RHA1_ro01205 or rpb:RPB_1148 or toy:FO059_07865 or mnv:MNVI_18740 or mit:OCO_26870

4. Demethylcitalopram:Oxygen Oxidoreductase(Deaminating)(Flavin-Containing), EC 1.4.3.4
   Demethylcitalopram + H2O + O2 -> Methanamine + Citalopram aldehyde + H2O2  (cytosol)
   Genes: nod:FOH10_20470 or mnv:MNVI_29050

5. Citalopram:oxygen oxidoreductase(deaminating)(flavin-containing), EC 1.4.3.4
   Citalopram + H2O + O2 <-> (CH3)2NH + H2O2 + Citalopram aldehyde  (cytosol)
   Genes: nod:FOH10_20470 or mnv:MNVI_29050

6. Didemethylcitalopram:Oxygen Oxidoreductase(Deaminating)(Flavin-Containing), EC 1.4.3.4
   Didemethylcitalopram + H2O + O2 -> NH3 + H2O2 + Citalopram aldehyde  (cytosol)
   Genes: nod:FOH10_20470 or mnv:MNVI_29050

7. tamoxifen,NADPH:oxygen oxidoreductase (N-oxide-forming), EC 1.14.13.8
   Tamoxifen + NADPH + O2 <-> Tamoxifen N-oxide + H2O + NADP  (cytosol)
   Genes: apre:CNX65_10580

8. 4-Glutathionyl Cyclophosphamide Hydrolase, EC 2.5.1.18
   GSH + Aldophosphamide <-> 4-Glutathionyl cyclophosphamide + H2O  (cytosol)
   Genes: abs:AZOBR_p1130155 or bbt:BBta_6889 or ccup:BKK81_23820